One subsystem of AGORA2 Mogibacterium sp CM50, a genome-scale metabolic model of Mogibacterium sp CM50, version 2.01: 33 reactions and 15 genes.
Reactions are grouped by the subsystem they have in other AGORA2 strains.

1. adenine deaminase, EC 3.5.4.2
   Adenine + H2O + H+ -> Hypoxanthine + Ammonium  (cytoplasm)
   Genes: HMPREF1152_RS02690
   Rhea 23691; KEGG R01244; MetaNetX MNXR95443

2. Adenylate Kinase, EC 2.7.4.3
   AMP + ATP <-> 2 ADP  (cytoplasm)
   Genes: HMPREF1152_RS06655
   Rhea 12976; KEGG R00127; MetaNetX MNXR95450

3. Adenylate Cyclase, EC 4.6.1.1
   ATP -> 3,5-cyclic AMP(1-) + Diphosphate  (cytoplasm)
   Genes: HMPREF1152_RS05000 or HMPREF1152_RS05000
   Rhea 15392; KEGG R00089; MetaNetX MNXR95444

4. ADPribose Diphosphatase, EC 3.6.1.13
   ADPribose + H2O -> AMP + 2 H+ + alpha-D-Ribose 5-phosphate  (cytoplasm)
   Genes: HMPREF1152_RS05040
   MetaNetX MNXR95480

5. Adenylosuccinate Synthase, EC 6.3.4.4
   L-aspartate + GTP + IMP -> N6-(1,2-Dicarboxyethyl)-AMP + GDP + 2 H+ + phosphate  (cytoplasm)
   Genes: HMPREF1152_RS04740
   Rhea 15756; KEGG R01135; MetaNetX MNXR95495

6. 3, 5-Bisphosphate Nucleotidase, EC 3.1.3.7, 3.1.3.97
   H2O + adenosine 3,5-bismonophosphate(4-) -> AMP + phosphate  (cytoplasm)
   Rhea 10043; KEGG R00188; MetaNetX MNXR96321

7. Cytidylate Kinase (CMP), EC 2.7.4.14, 2.7.4.25
   ATP + CMP <-> ADP + CDP  (cytoplasm)
   Genes: HMPREF1152_RS06410 or HMPREF1152_RS08510
   Rhea 11603; KEGG R00512; MetaNetX MNXR97047

8. Nucleoside-Diphosphate Kinase (ATP:CDP), EC 2.7.4.6
   ATP + CDP <-> ADP + CTP  (cytoplasm)
   Genes: HMPREF1152_RS01665
   Rhea 25240; KEGG R00570; MetaNetX MNXR101936

9. ribonucleoside-triphosphate reductase (CTP), EC 1.17.4.2
   CTP + Reduced thioredoxin -> dCTP + H2O + Oxidized thioredoxin  (cytoplasm)
   Genes: HMPREF1152_RS06245
   KEGG R02022; MetaNetX MNXR104076

10. Nucleoside-Diphosphate Kinase (ATP:dCDP), EC 2.7.4.6
   ATP + dCDP <-> ADP + dCTP  (cytoplasm)
   Genes: HMPREF1152_RS01665
   Rhea 27681; KEGG R02326; MetaNetX MNXR101939

11. Cytidylate Kinase (dCMP), EC 2.7.4.13, 2.7.4.14, 2.7.4.25
   ATP + dCMP <-> ADP + dCDP  (cytoplasm)
   Genes: HMPREF1152_RS06410 or HMPREF1152_RS08510
   Rhea 25097; KEGG R01665; MetaNetX MNXR97053

12. Deoxyguanylate Kinase (dGMP:ATP), EC 2.7.4.12, 2.7.4.13, 2.7.4.8
   ATP + dGMP <-> ADP + dGDP  (cytoplasm)
   Genes: HMPREF1152_RS04085
   Rhea 12700; KEGG R02090; MetaNetX MNXR97320

13. Nucleoside-Diphosphate Kinase (ATP:dGDP), EC 2.7.4.6
   ATP + dGDP <-> ADP + dGTP  (cytoplasm)
   Genes: HMPREF1152_RS01665
   Rhea 27693; KEGG R01857; MetaNetX MNXR96118

14. Nucleoside triphosphate tripolyhydrolase, EC 3.1.5.1
   dGTP + H2O -> Deoxyguanosine + triphosphate(5-)  (cytoplasm)
   Genes: HMPREF1152_RS08000
   MetaNetX MNXR69563

15. adenylate kinase (Inorganic triphosphate), EC 2.7.4.3
   AMP + triphosphate(5-) <-> ADP + Diphosphate  (cytoplasm)
   Genes: HMPREF1152_RS06655
   MetaNetX MNXR480

16. UMP Kinase (dGTP)
   dGTP + UMP <-> dGDP + UDP  (cytoplasm)
   MetaNetX MNXR105124

17. IMP Dehydrogenase, EC 1.1.1.205
   H2O + IMP + NAD+ -> H+ + NADH + Xanthosine 5-phosphate  (cytoplasm)
   Genes: HMPREF1152_RS03010
   Rhea 11711; KEGG R01130; MetaNetX MNXR100830

18. GMP Synthase, EC 6.3.5.2
   ATP + L-glutamine + H2O + Xanthosine 5-phosphate -> AMP + L-glutamate + GMP + 2 H+ + Diphosphate  (cytoplasm)
   Genes: HMPREF1152_RS03015
   Rhea 11683; KEGG R01231; MetaNetX MNXR100384

19. Guanylate Kinase (GMP:ATP), EC 2.7.4.8
   ATP + GMP <-> ADP + GDP  (cytoplasm)
   Genes: HMPREF1152_RS04085
   Rhea 20783; KEGG R00332; MetaNetX MNXR100144

20. guanylate kinase (GMPdATP), EC 2.7.4.8
   dATP + GMP <-> dADP + GDP  (cytoplasm)
   Genes: HMPREF1152_RS04085
   MetaNetX MNXR69139

21. Nucleoside-Diphosphate Kinase (ATP:dADP), EC 2.7.4.6
   ATP + dADP <-> ADP + dATP  (cytoplasm)
   Genes: HMPREF1152_RS01665
   Rhea 27677; KEGG R01137; MetaNetX MNXR101940

22. ATP:AMP Phosphotransferase Ec:2.7.4.11
   ATP + dAMP(2-) <-> ADP + dADP  (cytoplasm)
   Genes: HMPREF1152_RS06655
   MetaNetX MNXR68634

23. Nucleoside-Diphosphate Kinase (ATP:GDP), EC 2.7.4.6
   ATP + GDP <-> ADP + GTP  (cytoplasm)
   Genes: HMPREF1152_RS01665
   Rhea 27689; KEGG R00330; MetaNetX MNXR96119

24. Nucleoside-Diphosphate Kinase (ATP:UDP), EC 2.7.4.6
   ATP + UDP <-> ADP + UTP  (cytoplasm)
   Genes: HMPREF1152_RS01665
   Rhea 25101; KEGG R00156; MetaNetX MNXR101935

25. ribonucleoside-triphosphate reductase (UTP), EC 1.17.4.2
   Reduced thioredoxin + UTP -> dUTP + H2O + Oxidized thioredoxin  (cytoplasm)
   Genes: HMPREF1152_RS06245
   KEGG R02023; MetaNetX MNXR104079

26. Nucleoside-Diphosphate Kinase (ATP:dUDP), EC 2.7.4.6
   ATP + dUDP <-> ADP + dUTP  (cytoplasm)
   Genes: HMPREF1152_RS01665
   Rhea 28585; KEGG R02331; MetaNetX MNXR101938

27. ribonucleoside-triphosphate reductase (ATP), EC 1.17.4.2
   ATP + Reduced thioredoxin -> dATP + H2O + Oxidized thioredoxin  (cytoplasm)
   Genes: HMPREF1152_RS06245
   KEGG R02014; MetaNetX MNXR104070

28. ribonucleoside-triphosphate reductase (GTP), EC 1.17.4.2
   GTP + Reduced thioredoxin -> dGTP + H2O + Oxidized thioredoxin  (cytoplasm)
   Genes: HMPREF1152_RS06245
   KEGG R02020; MetaNetX MNXR104073

29. Thymidylate Synthase, EC 2.1.1.45
   dUMP + 5,10-Methylenetetrahydrofolate -> 7,8-Dihydrofolate + dTMP  (cytoplasm)
   Genes: HMPREF1152_RS02530
   KEGG R02101; MetaNetX MNXR104889

30. DTMP Kinase, EC 2.7.4.12, 2.7.4.13, 2.7.4.9
   ATP + dTMP -> ADP + dTDP  (cytoplasm)
   Genes: HMPREF1152_RS02715
   Rhea 13520; KEGG R02094; MetaNetX MNXR97804

31. Nucleoside-Diphosphate Kinase (ATP:dTDP), EC 2.7.4.6
   ATP + dTDP <-> ADP + dTTP  (cytoplasm)
   Genes: HMPREF1152_RS01665
   Rhea 27685; KEGG R02093; MetaNetX MNXR101937

32. ITPcytidine 5-phosphotransferase, EC 2.7.4.14
   Cytidine + ITP(3-) -> CMP + H+ + IDP(3-)  (cytoplasm)
   Genes: HMPREF1152_RS06410 or HMPREF1152_RS08510
   MetaNetX MNXR73711

33. Nucleoside-Diphosphate Kinase (ATP:IDP), EC 2.7.4.6
   ATP + IDP(3-) <-> ADP + ITP(3-)  (cytoplasm)
   Genes: HMPREF1152_RS01665
   Rhea 30350; KEGG R00722; MetaNetX MNXR101941

Subsystem: Nucleotide interconversion